One subsystem of iCN718 strain model 509173.8, a genome-scale metabolic model of Acinetobacter baumannii strain 509173.8: 13 reactions and 13 genes.

1. Arabinose-5-phosphate isomerase, EC 5.3.1.13
   D-Ribulose 5-phosphate ⇌ D-Arabinose 5-phosphate  (cytosol)
   Genes: ABAYE2492

2. 3-deoxy -D-manno-octulosonic -acid 8-phosphate synthase, EC 2.5.1.55
   D-Arabinose 5-phosphate + H2O + Phosphoenolpyruvate → 3-Deoxy-D-manno-octulosonate 8-phosphate + Phosphate  (cytosol)
   Genes: ABAYE1668

3. 3-deoxy-manno-octulosonate-8-phosphatase, EC 3.1.3.45
   H2O + 3-Deoxy-D-manno-octulosonate 8-phosphate → 3-Deoxy-D-manno-2-octulosonate + Phosphate  (cytosol)
   Genes: ABAYE2491

4. 3-deoxy-manno-octulosonate cytidylyltransferase, EC 2.7.7.38
   CTP C9H12N3O14P3 + 3-Deoxy-D-manno-2-octulosonate → CMP-3-deoxy-D-manno-octulosonate + Diphosphate  (cytosol)
   Genes: ABAYE2076

5. 3-deoxy-D-manno-octulosonic acid transferase, EC 2.4.99.12
   CMP-3-deoxy-D-manno-octulosonate + 2,3,2'3'-Tetrakis(beta-hydroxymyristoyl)-D-glucosaminyl-1,6-beta-D-glucosamine 1,4'-bisphosphate → CMP C9H12N3O8P + H+ + KDO-lipid IV(A)  (cytosol)
   Genes: ABAYE0175

6. 3-deoxy-D-manno-octulosonic acid transferase, EC 2.4.99.13
   CMP-3-deoxy-D-manno-octulosonate + KDO-lipid IV(A) → CMP C9H12N3O8P + H+ + KDO(2)-lipid IV(A)  (cytosol)
   Genes: ABAYE0175

7. UNGSA1
   Tetradecanoyl-ACP + UDP-N-acetyl-D-glucosamine → Acyl carrier protein + UDP-3-O-(3-hydroxytetradecanoyl)-N-acetylglucosamine  (cytosol)
   Genes: ABAYE1587

8. UDP-3-O-acetylglucosamine deacetylase, EC 3.5.1.108
   H2O + UDP-3-O-(3-hydroxytetradecanoyl)-N-acetylglucosamine → Acetate + UDP-3-O-(3-hydroxytetradecanoyl)-D-glucosamine  (cytosol)
   Genes: ABAYE0154

9. UNGSA2
   Tetradecanoyl-ACP + UDP-3-O-(3-hydroxytetradecanoyl)-D-glucosamine → Acyl carrier protein + H+ + UDP-2,3-bis(3-hydroxytetradecanoyl)glucosamine  (cytosol)
   Genes: ABAYE1585

10. Lipid A disaccaride synthase, EC 2.4.1.182
   2,3-Bis(3-hydroxytetradecanoyl)-beta-D-glucosaminyl 1-phosphate + UDP-2,3-bis(3-hydroxytetradecanoyl)glucosamine → H+ + Lipid A Disaccharide + UDP C9H11N2O12P2  (cytosol)
   Genes: ABAYE1983

11. Tetraacyldisaccharide 4'kinase, EC 2.7.1.130
   ATP C10H12N5O13P3 + Lipid A Disaccharide → ADP C10H12N5O10P2 + H+ + 2,3,2'3'-Tetrakis(beta-hydroxymyristoyl)-D-glucosaminyl-1,6-beta-D-glucosamine 1,4'-bisphosphate  (cytosol)
   Genes: ABAYE2077

12. UDDH23
   H2O + UDP-2,3-bis(3-hydroxytetradecanoyl)glucosamine → H+ + 2,3-Bis(3-hydroxytetradecanoyl)-beta-D-glucosaminyl 1-phosphate + UMP C9H11N2O9P  (cytosol)
   Genes: ABAYE1453

13. LAULKD
   KDO2-(lauroyl)-lipid4 + Tetradecanoyl-ACP → Acyl carrier protein + KDO(2)-lipid IV(A)  (cytosol)
   Genes: ABAYE0885 or ABAYE3343

Genes: ABAYE0154, ABAYE1983, ABAYE2077, ABAYE0175, ABAYE2492, ABAYE1668, ABAYE2491, ABAYE2076, ABAYE1453, ABAYE1587, ABAYE1585, ABAYE0885, ABAYE3343

Subsystem: Lipopolysaccharide biosynthesis